# Benzoate degradation - Labrenzia sp. VG12
KEGG pathway labr00362
Organism: Labrenzia sp. VG12 (Prokaryotes > Bacteria > Alphaproteobacteria > Labrenzia)
Derived from the reference map by orthology, which does not show that the pathway is active here.
Class: Metabolism > Xenobiotics biodegradation and metabolism

## Reactions
- 2-Oxo-2,3-dihydrofuran-5-acetate => 3-Oxoadipate. 2-Oxo-2,3-dihydrofuran-5-acetate + H2O <=> 3-Oxoadipate (R02991, EC 3.1.1.24). Catalysed by 3-oxoadipate enol-lactonase: pcaD (CHH27_20530).
- 4-Hydroxy-2-oxopentanoate => Acetaldehyde + Pyruvate. Acetaldehyde + Pyruvate <=> 4-Hydroxy-2-oxopentanoate (R00750, EC 4.1.3.39). Catalysed by 4-hydroxy 2-oxovalerate aldolase: CHH27_23665.
- 2-Hydroxymuconate <=> gamma-Oxalocrotonate (R03966, EC 5.3.2.6). Catalysed by 4-oxalocrotonate tautomerase: CHH27_25775.
- Benzene-1,2,4-triol => 3-Hydroxy-cis,cis-muconate. Benzene-1,2,4-triol + Oxygen <=> 3-Hydroxy-cis,cis-muconate (R04061, EC 1.13.11.37). Catalysed by hydroxyquinol 1,2-dioxygenase: CHH27_10665.
- 3-Oxoadipyl-CoA => Succinyl-CoA + Acetyl-CoA. Succinyl-CoA + Acetyl-CoA <=> CoA + 3-Oxoadipyl-CoA (R00829, EC 2.3.1.174). Catalysed by 3-oxoadipyl-CoA thiolase: pcaF (CHH27_02975).
- 3,4-Dihydroxybenzoate => 3-Carboxy-cis,cis-muconate. 3,4-Dihydroxybenzoate + Oxygen <=> 3-Carboxy-cis,cis-muconate (R01631, EC 1.13.11.3). Catalysed by protocatechuate 3,4-dioxygenase, alpha subunit: pcaG (CHH27_20545); protocatechuate 3,4-dioxygenase, beta subunit: pcaH (CHH27_20540).
- 3-Carboxy-cis,cis-muconate => 2-Carboxy-2,5-dihydro-5-oxofuran-2-acetate. 2-Carboxy-2,5-dihydro-5-oxofuran-2-acetate <=> 3-Carboxy-cis,cis-muconate (R03307, EC 5.5.1.2). Catalysed by 3-carboxy-cis,cis-muconate cycloisomerase: CHH27_20555.
- 2-Carboxy-2,5-dihydro-5-oxofuran-2-acetate <=> 2-Oxo-2,3-dihydrofuran-5-acetate. 2-Carboxy-2,5-dihydro-5-oxofuran-2-acetate <=> 2-Oxo-2,3-dihydrofuran-5-acetate + CO2 (R03470, EC 4.1.1.44). Catalysed by 4-carboxymuconolactone decarboxylase: CHH27_14560, pcaC (CHH27_20535).
- 4-Hydroxybenzoate <=> 3,4-Dihydroxybenzoate. 4-Hydroxybenzoate + Oxygen + NADPH + H+ <=> 3,4-Dihydroxybenzoate + NADP+ + H2O (R01298, EC 1.14.13.2). Catalysed by p-hydroxybenzoate 3-monooxygenase: pobA (CHH27_20525).
- 4-Hydroxybenzoate => 4-Hydroxybenzoyl-CoA. ATP + 4-Hydroxybenzoate + CoA <=> AMP + Diphosphate + 4-Hydroxybenzoyl-CoA (R01300, EC 6.2.1.27). Catalysed by 4-hydroxybenzoate-CoA ligase: CHH27_19245.
- 3-Hydroxypimeloyl-CoA => 3-Oxopimeloyl-CoA. 3-Hydroxypimeloyl-CoA + NAD+ <=> 3-Oxopimeloyl-CoA + NADH + H+ (R05305, EC 1.1.1.35). Catalysed by 3-hydroxyacyl-CoA dehydrogenase / enoyl-CoA hydratase / 3-hydroxybutyryl-CoA epimerase: CHH27_26870; 3-hydroxyacyl-CoA dehydrogenase: CHH27_21020.
- Glutaryl-CoA => Crotonoyl-CoA. Glutaryl-CoA + Electron-transferring flavoprotein <=> Crotonoyl-CoA + Reduced electron-transferring flavoprotein + CO2 (R02488, EC 1.3.8.6). Catalysed by glutaryl-CoA dehydrogenase: CHH27_20905.
- Crotonoyl-CoA => (S)-3-Hydroxybutanoyl-CoA. (S)-3-Hydroxybutanoyl-CoA <=> Crotonoyl-CoA + H2O (R03026, EC 4.2.1.17). Catalysed by enoyl-CoA hydratase: CHH27_21430; 3-hydroxyacyl-CoA dehydrogenase / enoyl-CoA hydratase / 3-hydroxybutyryl-CoA epimerase: CHH27_26870.
- (S)-3-Hydroxybutanoyl-CoA => Acetoacetyl-CoA. (S)-3-Hydroxybutanoyl-CoA + NADP+ <=> Acetoacetyl-CoA + NADPH + H+ (R01976, EC 1.1.1.157). Catalysed by 3-hydroxybutyryl-CoA dehydrogenase: CHH27_19250, CHH27_24435.
- Acetoacetyl-CoA => Acetyl-CoA. 2 Acetyl-CoA <=> CoA + Acetoacetyl-CoA (R00238, EC 2.3.1.9). Catalysed by acetyl-CoA C-acetyltransferase: CHH27_26875, CHH27_24785, CHH27_20320, CHH27_18845, CHH27_19085.
- Benzoate => Benzoyl-CoA. ATP + Benzoate + CoA <=> AMP + Diphosphate + Benzoyl-CoA (R01422, EC 6.2.1.25). Catalysed by 4-hydroxybenzoate-CoA ligase: CHH27_19245.
